# Cardiolipin Biosynthesis CL(13:0/16:0/17:0/22:0) (SMP0195007)

Organism: Homo sapiens
Category: Metabolite Pathway / Metabolic

## Description
Cardiolipin (CL) is an important component of the inner mitochondrial membrane where it constitutes about 20% of the total lipid composition. It is essential for the optimal function of numerous enzymes that are involved in mitochondrial energy metabolism (Wikipedia). Cardiolipin biosynthesis occurs mainly in the mitochondria, but there also exists an alternative synthesis route for CDP-diacylglycerol that takes place in the endoplasmic reticulum. This second route may supplement this pathway. All membrane-localized enzymes are coloured dark green in the image. First, dihydroxyacetone phosphate (or glycerone phosphate) from glycolysis is used by the cytosolic enzyme glycerol-3-phosphate dehydrogenase [NAD(+)] to synthesize sn-glycerol 3-phosphate. Second, the mitochondrial outer membrane enzyme glycerol-3-phosphate acyltransferase esterifies an acyl-group to the sn-1 position of sn-glycerol 3-phosphate to form 1-acyl-sn-glycerol 3-phosphate (lysophosphatidic acid or LPA). Third, the enzyme 1-acyl-sn-glycerol-3-phosphate acyltransferase converts LPA into phosphatidic acid (PA or 1,2-diacyl-sn-glycerol 3-phosphate) by esterifying an acyl-group to the sn-2 position of the glycerol backbone. PA is then transferred to the inner mitochondrial membrane to continue cardiolipin synthesis. Fourth, magnesium-dependent phosphatidate cytidylyltransferase catalyzes the conversion of PA into CDP-diacylglycerol. Fifth, CDP-diacylglycerol--glycerol-3-phosphate 3-phosphatidyltransferase synthesizes phosphatidylglycerophosphate (PGP). Sixth, phosphatidylglycerophosphatase and protein-tyrosine phosphatase dephosphorylates PGP to form phosphatidylglycerol (PG). Last, cardiolipin synthase catalyzes the synthesis of cardiolipin by transferring a phosphatidyl group from a second CDP-diacylglycerol to PG. It requires a divalent metal cation cofactor.

## References
PMID 16678169, PMID 21173190, PMID 18238778, PMID 16460752, PMID 24549054, PMID 7772607, PMID 14702039, PMID 17974005